# Metabolic pathways - Naasia aerilata (part 3 of 4)
KEGG pathway naei01100
Organism: Naasia aerilata (Prokaryotes > Bacteria > Actinomycetota > Naasia)
Projected from a reference pathway through KEGG orthologs, so not all of it need apply to this organism.
Only part of this genome's gene assignments is listed here.

[Further reactions]
- IMP <=> Inosine. IMP + H2O <=> Inosine + Orthophosphate (R01126, EC 3.1.3.5). Catalysed by 5'-nucleotidase: GCM126_11970.
- AMP <=> Adenosine. AMP + H2O <=> Adenosine + Orthophosphate (R00183, EC 3.1.3.5). Catalysed by 5'-nucleotidase: GCM126_11970.
- Adenosine <=> Inosine. Adenosine + H2O <=> Inosine + Ammonia (R01560, EC 3.5.4.4). Catalysed by adenosine deaminase: add1 (GCM126_17630).
- Thiamin monophosphate <=> Thiamine. Thiamin monophosphate + H2O <=> Thiamine + Orthophosphate (R02135, EC 3.1.3.100). Catalysed by ribosome biogenesis GTPase / thiamine phosphate phosphatase: rsgA (GCM126_02150).
- 2-trans,6-trans-Farnesal <=> Farnesoic acid. 2-trans,6-trans-Farnesal + NAD+ + H2O <=> Farnesoic acid + NADH + H+ (R08146, EC 1.2.1.3). Catalysed by aldehyde dehydrogenase (NAD+): GCM126_35920.
- 5,6-Dihydrouracil <=> 3-Ureidopropionate. 5,6-Dihydrouracil + H2O <=> 3-Ureidopropionate (R02269, EC 3.5.2.2). Catalysed by dihydropyrimidinase: hydA (GCM126_22290).
- (R)-5,6-Dihydrothymine <=> (R)-3-Ureidoisobutyrate. (R)-5,6-Dihydrothymine + H2O <=> (R)-3-Ureidoisobutyrate (R03055, EC 3.5.2.2). Catalysed by dihydropyrimidinase: hydA.
- Carbamoyl phosphate <=> N-Carbamoyl-L-aspartate. Carbamoyl phosphate + L-Aspartate <=> Orthophosphate + N-Carbamoyl-L-aspartate (R01397, EC 2.1.3.2). Catalysed by aspartate carbamoyltransferase catalytic subunit: GCM126_28790.
- N-Carbamoyl-L-aspartate <=> (S)-Dihydroorotate. (S)-Dihydroorotate + H2O <=> N-Carbamoyl-L-aspartate (R01993, EC 3.5.2.3). Catalysed by dihydroorotase: pyrC (GCM126_28810).
- Orotate + 5-Phospho-alpha-D-ribose 1-diphosphate <=> Orotidine 5'-phosphate. Orotidine 5'-phosphate + Diphosphate <=> Orotate + 5-Phospho-alpha-D-ribose 1-diphosphate (R01870, EC 2.4.2.10). Catalysed by orotate phosphoribosyltransferase: pyrE (GCM126_11990).
- Orotidine 5'-phosphate <=> UMP. Orotidine 5'-phosphate <=> UMP + CO2 (R00965, EC 4.1.1.23). Catalysed by orotidine-5'-phosphate decarboxylase: pyrF (GCM126_28860).
- Amylose <=> Starch (R02110, EC 2.4.1.18). Catalysed by 1,4-alpha-glucan branching enzyme: glgB (GCM126_23050).
- Starch <=> Maltodextrin. Starch + n H2O <=> (n+1) Maltodextrin (R11261, EC 3.2.1.68). Catalysed by isoamylase: GCM126_23090.
- (Gal)1 (GlcNAc)2 (S)1 <=> (Gal)1 (GlcNAc)1 (S)1. G13074 + H2O <=> G01391 + N-Acetyl-D-glucosamine (R07809, EC 3.2.1.52). Catalysed by hexosaminidase: GCM126_26860.
- (Gal)1 (GlcNAc)2 (S)2 <=> (Gal)1 (GlcNAc)1 (S)1. G13073 + H2O <=> G01391 + N-Acetyl-D-glucosamine 6-sulfate (R07810, EC 3.2.1.52). Catalysed by hexosaminidase: GCM126_26860.
- Very-long-chain acyl-CoA <=> Very-long-chain alpha-carboxyacyl-CoA. ATP + Very-long-chain acyl-CoA + HCO3- <=> ADP + Orthophosphate + Very-long-chain alpha-carboxyacyl-CoA (R13256, EC 6.4.1.-). Catalysed by acetyl-CoA/propionyl-CoA/long-chain acyl-CoA carboxylase, biotin carboxylase, biotin carboxyl carrier protein: GCM126_17690; propionyl-CoA/long-chain acyl-CoA carboxylase carboxyl transferase subunit: GCM126_17850.
- 1-(2-Carboxyphenylamino)-1-deoxy-D-ribulose 5-phosphate <=> Indoleglycerol phosphate. 1-(2-Carboxyphenylamino)-1-deoxy-D-ribulose 5-phosphate <=> Indoleglycerol phosphate + CO2 + H2O (R03508, EC 4.1.1.48). Catalysed by indole-3-glycerol phosphate synthase: trpC (GCM126_29030).
- Indoleglycerol phosphate <=> L-Tryptophan. L-Serine + Indoleglycerol phosphate <=> L-Tryptophan + D-Glyceraldehyde 3-phosphate + H2O (R02722, EC 4.2.1.20). Catalysed by tryptophan synthase beta chain: trpB.
- L-Arginine <=> L-Ornithine + Urea. L-Arginine + H2O <=> L-Ornithine + Urea (R00551, EC 3.5.3.1). Catalysed by arginase: GCM126_01630.
- L-Tyrosine <=> 3-(4-Hydroxyphenyl)pyruvate. L-Tyrosine + 2-Oxoglutarate <=> 3-(4-Hydroxyphenyl)pyruvate + L-Glutamate (R00734, EC 2.6.1.9). Catalysed by histidinol-phosphate aminotransferase: pat.
- 3-Oxopropanoate <=> Acetyl-CoA. 3-Oxopropanoate + CoA + NAD+ <=> Acetyl-CoA + CO2 + NADH + H+ (R00705, EC 1.2.1.18, 1.2.1.27). Catalysed by malonate-semialdehyde dehydrogenase (acetylating) / methylmalonate-semialdehyde dehydrogenase: mmsA (GCM126_05610).
- 3-Oxopropanoate <=> Acetyl-CoA. 3-Oxopropanoate + CoA + NADP+ <=> Acetyl-CoA + CO2 + NADPH + H+ (R00706, EC 1.2.1.18). Catalysed by malonate-semialdehyde dehydrogenase (acetylating) / methylmalonate-semialdehyde dehydrogenase: mmsA.
- Pantothenate <=> D-4'-Phosphopantothenate. ATP + Pantothenate <=> ADP + D-4'-Phosphopantothenate (R03018, EC 2.7.1.33). Catalysed by type I pantothenate kinase: coaA (GCM126_09030).
- L-Ribulose 5-phosphate <=> D-Xylulose 5-phosphate (R05850, EC 5.1.3.4). Catalysed by L-ribulose-5-phosphate 4-epimerase: GCM126_16190.
- Acetoacetate <=> (R)-3-Hydroxybutanoate. (R)-3-Hydroxybutanoate + NAD+ <=> Acetoacetate + NADH + H+ (R01361, EC 1.1.1.30). Catalysed by 3-hydroxybutyrate dehydrogenase: GCM126_07060.
- GTP <=> (8S)-3',8-Cyclo-7,8-dihydroguanosine 5'-triphosphate. GTP + S-Adenosyl-L-methionine + Reduced acceptor <=> (8S)-3',8-Cyclo-7,8-dihydroguanosine 5'-triphosphate + 5'-Deoxyadenosine + L-Methionine + Acceptor (R09394, EC 4.1.99.22). Catalysed by GTP 3',8-cyclase: moaA (GCM126_21490).
- (8S)-3',8-Cyclo-7,8-dihydroguanosine 5'-triphosphate <=> Precursor Z. (8S)-3',8-Cyclo-7,8-dihydroguanosine 5'-triphosphate + H2O <=> Precursor Z + Diphosphate (R11372, EC 4.6.1.17). Catalysed by cyclic pyranopterin monophosphate synthase: moaCB (GCM126_21520).
- 3-Aminopropanal <=> beta-Alanine. 3-Aminopropanal + NAD+ + H2O <=> beta-Alanine + NADH + H+ (R00904, EC 1.2.1.3). Catalysed by aldehyde dehydrogenase (NAD+): GCM126_35920.
- L-Glutamate + L-Cysteine <=> gamma-L-Glutamyl-L-cysteine. ATP + L-Glutamate + L-Cysteine <=> ADP + Orthophosphate + gamma-L-Glutamyl-L-cysteine (R00894, EC 6.3.2.2). Catalysed by glutamate---cysteine ligase / carboxylate-amine ligase: ybdK (GCM126_22590).
- Decaprenol phosphate + UDP-N-acetyl-D-glucosamine <=> GlcNAc-pyrophosphoryldecaprenol. UDP-N-acetyl-D-glucosamine + Decaprenol phosphate <=> UMP + GlcNAc-pyrophosphoryldecaprenol (R12075, EC 2.7.8.35). Catalysed by UDP-GlcNAc:undecaprenyl-phosphate/decaprenyl-phosphate GlcNAc-1-phosphate transferase: GCM126_01260.
- 1D-myo-Inositol 3-phosphate <=> myo-Inositol. 1D-myo-Inositol 3-phosphate + H2O <=> myo-Inositol + Orthophosphate (R01187, EC 3.1.3.25). Catalysed by myo-inositol-1(or 4)-monophosphatase: suhB (GCM126_15240).
- N4-Acetylaminobutanal <=> 4-Acetamidobutanoate. N4-Acetylaminobutanal + NAD+ + H2O <=> 4-Acetamidobutanoate + NADH + H+ (R05050, EC 1.2.1.3). Catalysed by aldehyde dehydrogenase (NAD+): GCM126_35920.
- D-erythro-3-Methylmalate <=> 2-Oxobutanoate. 2-Oxobutanoate + CO2 + NADH + H+ <=> D-erythro-3-Methylmalate + NAD+ (R00994, EC 1.1.1.85). Catalysed by 3-isopropylmalate dehydrogenase: leuB (GCM126_20230).
- 2-Oxo-2,3-dihydrofuran-5-acetate <=> 3-Oxoadipate. 2-Oxo-2,3-dihydrofuran-5-acetate + H2O <=> 3-Oxoadipate (R02991, EC 3.1.1.24). Catalysed by 3-oxoadipate enol-lactonase / 4-carboxymuconolactone decarboxylase: GCM126_03390.
- 2,5-Dioxopentanoate <=> 2-Oxoglutarate. 2,5-Dioxopentanoate + NADP+ + H2O <=> 2-Oxoglutarate + NADPH + H+ (R00264, EC 1.2.1.3). Catalysed by aldehyde dehydrogenase (NAD+): GCM126_35920.
- (S)-1-Pyrroline-5-carboxylate <=> L-Proline. L-Proline + NAD+ <=> (S)-1-Pyrroline-5-carboxylate + NADH + H+ (R01248, EC 1.5.1.2). Catalysed by pyrroline-5-carboxylate reductase: proC.
- GMP <=> Guanosine. GMP + H2O <=> Guanosine + Orthophosphate (R01227, EC 3.1.3.5). Catalysed by 5'-nucleotidase: GCM126_11970.
- Sedoheptulose 7-phosphate <=> D-glycero-alpha-D-manno-Heptose 7-phosphate (R09769, EC 5.3.1.28). Catalysed by D-sedoheptulose 7-phosphate isomerase: gmhA.
- Phenylpyruvate <=> L-Phenylalanine. L-Phenylalanine + 2-Oxoglutarate <=> Phenylpyruvate + L-Glutamate (R00694, EC 2.6.1.9). Catalysed by histidinol-phosphate aminotransferase: pat.
- (2R,3S)-3-Isopropylmalate <=> (2S)-2-Isopropyl-3-oxosuccinate. (2R,3S)-3-Isopropylmalate + NAD+ <=> (2S)-2-Isopropyl-3-oxosuccinate + NADH + H+ (R04426, EC 1.1.1.85). Catalysed by 3-isopropylmalate dehydrogenase: leuB.
- Phosphatidate <=> CDP-diacylglycerol. CTP + Phosphatidate <=> Diphosphate + CDP-diacylglycerol (R01799, EC 2.7.7.41). Catalysed by phosphatidate cytidylyltransferase: cdsA (GCM126_22890).
- dTDP-3-amino-3,6-dideoxy-D-glucose <=> dTDP-D-mycaminose. dTDP-3-amino-3,6-dideoxy-D-glucose + 2 S-Adenosyl-L-methionine <=> dTDP-D-mycaminose + 2 S-Adenosyl-L-homocysteine + 2 H+ (R06439, EC 2.1.1.235). Catalysed by dTDP-3-amino-3,6-dideoxy-alpha-D-glucopyranose N,N-dimethyltransferase: GCM126_00550.
- O-Acetyl-L-serine + Hydrogen sulfide <=> L-Cysteine. O-Acetyl-L-serine + Hydrogen sulfide <=> L-Cysteine + Acetate (R00897, EC 2.5.1.47). Catalysed by cysteine synthase: GCM126_11230.
- Sphingosine 1-phosphate <=> Ethanolamine phosphate. Sphingosine 1-phosphate <=> Ethanolamine phosphate + Hexadecenal (R06516, EC 4.1.2.27). Catalysed by sphinganine-1-phosphate aldolase: GCM126_04920.
- Starch <=> D-Glucose 1-phosphate. Starch + Orthophosphate <=> Amylose + D-Glucose 1-phosphate (R02111, EC 2.4.1.1). Catalysed by glycogen phosphorylase: GCM126_23070; 4-alpha-glucanotransferase: malQ (GCM126_27340).
- Hexadecanoic acid <=> Palmitoyl-CoA. ATP + Hexadecanoic acid + CoA <=> AMP + Palmitoyl-CoA + Diphosphate (R01280, EC 6.2.1.3). Catalysed by long-chain-fatty-acid---CoA ligase: GCM126_27580.
- D-Ribose 5-phosphate <=> 5-Phospho-alpha-D-ribose 1-diphosphate. ATP + D-Ribose 5-phosphate <=> AMP + 5-Phospho-alpha-D-ribose 1-diphosphate (R01049, EC 2.7.6.1). Catalysed by ribose-phosphate pyrophosphokinase: prs (GCM126_06200).
- D-Ribose 5-phosphate + D-Glyceraldehyde 3-phosphate + L-Glutamine <=> Pyridoxal phosphate. D-Ribose 5-phosphate + D-Glyceraldehyde 3-phosphate + L-Glutamine <=> Pyridoxal phosphate + L-Glutamate + 3 H2O + Orthophosphate (R10089, EC 4.3.3.6). Catalysed by pyridoxal 5'-phosphate synthase pdxS subunit: pdxS (GCM126_28410); pyridoxal 5'-phosphate synthase pdxT subunit: pdxT (GCM126_28420).
- 2-Oxoadipate <=> Glutaryl-CoA. 2-Oxoadipate + CoA + NAD+ <=> Glutaryl-CoA + CO2 + NADH + H+ (R01933, EC 1.2.1.-). Catalysed by dihydrolipoyl dehydrogenase: pdhD.
- Octanoic acid <=> [Lipoyl-carrier protein E2]-N6-octanoyl-L-lysine. ATP + Octanoic acid + Lipoyl-carrier protein E2 <=> [Lipoyl-carrier protein E2]-N6-octanoyl-L-lysine + AMP + Diphosphate (R12429, EC 6.3.1.20). Catalysed by lipoate---protein ligase: GCM126_13650.
- Retinol <=> Retinal. Retinol + NAD+ <=> Retinal + NADH + H+ (R02124, EC 1.1.1.1). Catalysed by S-(hydroxymethyl)glutathione dehydrogenase / alcohol dehydrogenase: GCM126_26420.
- Acetoacetyl-CoA <=> Acetoacetate. Succinyl-CoA + Acetoacetate <=> Succinate + Acetoacetyl-CoA (R00410, EC 2.8.3.5). Catalysed by 3-oxoacid CoA-transferase subunit A: GCM126_03380; 3-oxoacid CoA-transferase subunit B: GCM126_03370.
- Acetoacetyl-CoA <=> (S)-3-Hydroxybutanoyl-CoA. (S)-3-Hydroxybutanoyl-CoA + NADP+ <=> Acetoacetyl-CoA + NADPH + H+ (R01976, EC 1.1.1.157). Catalysed by 3-hydroxybutyryl-CoA dehydrogenase: GCM126_04550, GCM126_14040.
- 3-Oxopropanoate <=> beta-Alanine. beta-Alanine + 2-Oxoglutarate <=> 3-Oxopropanoate + L-Glutamate (R00908, EC 2.6.1.19). Catalysed by 4-aminobutyrate aminotransferase / (S)-3-amino-2-methylpropionate transaminase / 5-aminovalerate transaminase: GCM126_00770, GCM126_04180.
- Propanoyl-CoA <=> 2-Methylacetoacetyl-CoA. Propanoyl-CoA + Acetyl-CoA <=> CoA + 2-Methylacetoacetyl-CoA (R00927, EC 2.3.1.16). Catalysed by acetyl-CoA acyltransferase: fadA.
- Propanoyl-CoA <=> Enzyme N6-(S-propyldihydrolipoyl)lysine. Propanoyl-CoA + Enzyme N6-(dihydrolipoyl)lysine <=> CoA + Enzyme N6-(S-propyldihydrolipoyl)lysine (R10998, EC 2.3.1.168). Catalysed by 2-oxoisovalerate dehydrogenase E2 component (dihydrolipoyl transacylase): pdhC.
- Fumarate <=> L-Aspartate. L-Aspartate <=> Fumarate + Ammonia (R00490, EC 4.3.1.1). Catalysed by aspartate ammonia-lyase: aspA (GCM126_35680).
- L-Glutamate <=> L-Glutamine. L-Glutamine + H2O <=> L-Glutamate + Ammonia (R00256, EC 3.5.1.2, 6.3.5.5). Catalysed by carbamoyl-phosphate synthase small subunit: carA; phosphoribosylformylglycinamidine synthase subunit PurQ / glutaminase: purQ.
- L-Glutamate <=> D-Glutamate (R00260, EC 5.1.1.3). Catalysed by glutamate racemase: murI (GCM126_02900).
- Hydroxypyruvate <=> 2-Hydroxy-3-oxopropanoate (R01394, EC 5.3.1.22). Catalysed by hydroxypyruvate isomerase: GCM126_36130.
- alpha-Aminopropiononitrile <=> Alanine. alpha-Aminopropiononitrile + 2 H2O <=> Alanine + Ammonia (R03542, EC 3.5.5.1). Catalysed by nitrilase: GCM126_15330.
- gamma-Amino-gamma-cyanobutanoate <=> Glutamate. gamma-Amino-gamma-cyanobutanoate + 2 H2O <=> Glutamate + Ammonia (R01887, EC 3.5.5.1). Catalysed by nitrilase: GCM126_15330.
- Acetaldehyde <=> Acetate. Acetaldehyde + NAD+ + H2O <=> Acetate + NADH + H+ (R00710, EC 1.2.1.3). Catalysed by aldehyde dehydrogenase (NAD+): GCM126_35920.
- Pyruvate <=> Acetyl-CoA. Pyruvate + CoA + NAD+ <=> Acetyl-CoA + CO2 + NADH + H+ (R00209, EC 1.2.1.104). Catalysed by dihydrolipoyl dehydrogenase: pdhD.
- Pyruvate <=> Mercaptopyruvate. Mercaptopyruvate + Thioredoxin <=> Hydrogen sulfide + Pyruvate + Thioredoxin disulfide (R03105, EC 2.8.1.2). Catalysed by thiosulfate/3-mercaptopyruvate sulfurtransferase: GCM126_22570.
- Pyruvate <=> Acetate. Pyruvate + Ubiquinone + H2O <=> Acetate + Ubiquinol + CO2 (R03145, EC 1.2.5.1). Catalysed by pyruvate dehydrogenase (quinone): poxB (GCM126_06720).
- 2-Oxoglutarate <=> Succinyl-CoA. 2-Oxoglutarate + CoA + NAD+ <=> Succinyl-CoA + CO2 + NADH + H+ (R08549, EC 1.2.1.105). Catalysed by dihydrolipoyl dehydrogenase: pdhD; multifunctional 2-oxoglutarate metabolism enzyme: kgd.
- D-Glutamate <=> D-Glutamine. D-Glutamine + H2O <=> D-Glutamate + Ammonia (R01579, EC 3.5.1.2). Catalysed by phosphoribosylformylglycinamidine synthase subunit PurQ / glutaminase: purQ.
- 2-Hydroxy-6-oxoocta-2,4,7-trienoate <=> 3-Vinylcatechol. 3-Vinylcatechol + Oxygen <=> 2-Hydroxy-6-oxoocta-2,4,7-trienoate (R05404, EC 1.13.11.2). Catalysed by catechol 2,3-dioxygenase: GCM126_01510, GCM126_03550; catechol 2,3-dioxygenase: GCM126_11670.
- 2-Methylprop-2-enoyl-CoA <=> (S)-3-Hydroxyisobutyryl-CoA. 2-Methylprop-2-enoyl-CoA + H2O <=> (S)-3-Hydroxyisobutyryl-CoA (R04224, EC 4.2.1.17). Catalysed by enoyl-CoA hydratase: paaG_1.
- (S)-3-Hydroxyisobutyrate <=> (S)-Methylmalonate semialdehyde. (S)-3-Hydroxyisobutyrate + NAD+ <=> (S)-Methylmalonate semialdehyde + NADH + H+ (R05066, EC 1.1.1.31). Catalysed by 3-hydroxyisobutyrate dehydrogenase: GCM126_14230, GCM126_32010.
- (S)-Methylmalonate semialdehyde <=> Propanoyl-CoA. (S)-Methylmalonate semialdehyde + CoA + NAD+ <=> Propanoyl-CoA + CO2 + NADH + H+ (R00935, EC 1.2.1.27). Catalysed by malonate-semialdehyde dehydrogenase (acetylating) / methylmalonate-semialdehyde dehydrogenase: mmsA.
- (S)-Methylmalonate semialdehyde <=> Methylmalonate. (S)-Methylmalonate semialdehyde + NAD+ + H2O <=> Methylmalonate + NADH + H+ (R03869, EC 1.2.1.3). Catalysed by aldehyde dehydrogenase (NAD+): GCM126_35920.
- (S)-Methylmalonate semialdehyde <=> L-3-Aminoisobutanoate. L-3-Aminoisobutanoate + 2-Oxoglutarate <=> (S)-Methylmalonate semialdehyde + L-Glutamate (R04188, EC 2.6.1.22). Catalysed by 4-aminobutyrate aminotransferase / (S)-3-amino-2-methylpropionate transaminase / 5-aminovalerate transaminase: GCM126_00770, GCM126_04180.
- 2-Methylpropanoyl-CoA <=> [Dihydrolipoyllysine-residue (2-methylpropanoyl)transferase] S-(2-methylpropanoyl)dihydrolipoyllysine. 2-Methylpropanoyl-CoA + Enzyme N6-(dihydrolipoyl)lysine <=> CoA + [Dihydrolipoyllysine-residue (2-methylpropanoyl)transferase] S-(2-methylpropanoyl)dihydrolipoyllysine (R02662, EC 2.3.1.168). Catalysed by 2-oxoisovalerate dehydrogenase E2 component (dihydrolipoyl transacylase): pdhC.
- 2-Phenylacetamide <=> Phenylacetic acid. 2-Phenylacetamide + H2O <=> Phenylacetic acid + Ammonia (R02540, EC 3.5.1.4). Catalysed by amidase: GCM126_15640, GCM126_19870.
- Mandelonitrile <=> Prunasin. Prunasin + H2O <=> Mandelonitrile + D-Glucose (R02558, EC 3.2.1.21). Catalysed by beta-glucosidase: bglB (GCM126_13680), GCM126_16310.
- Prunasin <=> Amygdalin. Prunasin + D-Glucose <=> Amygdalin + H2O (R02985, EC 3.2.1.21). Catalysed by beta-glucosidase: bglB, GCM126_16310.
- Quercetin <=> Isoquercitrin. Isoquercitrin + H2O <=> Quercetin + beta-D-Glucose (R13065, EC 3.2.1.21). Catalysed by beta-glucosidase: bglB, GCM126_16310.
- Itaconate <=> Itaconyl-CoA. ATP + Itaconate + CoA <=> ADP + Orthophosphate + Itaconyl-CoA (R02404, EC 6.2.1.5). Catalysed by succinyl-CoA synthetase alpha subunit: sucD; succinyl-CoA synthetase beta subunit: GCM126_08630.
- GTP <=> Guanosine 3'-diphosphate 5'-triphosphate. ATP + GTP <=> AMP + Guanosine 3'-diphosphate 5'-triphosphate (R00429, EC 2.7.6.5). Catalysed by GTP diphosphokinase / guanosine-3',5'-bis(diphosphate) 3'-diphosphatase: relA (GCM126_28530).
- Guanosine 3',5'-bis(diphosphate) <=> GDP. Guanosine 3',5'-bis(diphosphate) + H2O <=> GDP + Diphosphate (R00336, EC 3.1.7.2). Catalysed by GTP diphosphokinase / guanosine-3',5'-bis(diphosphate) 3'-diphosphatase: relA.
- Xanthosine 5'-phosphate <=> Xanthosine. Xanthosine 5'-phosphate + H2O <=> Xanthosine + Orthophosphate (R02719, EC 3.1.3.5). Catalysed by 5'-nucleotidase: GCM126_11970.
- Deoxyguanosine <=> dGMP. dGMP + H2O <=> Deoxyguanosine + Orthophosphate (R01968, EC 3.1.3.5). Catalysed by 5'-nucleotidase: GCM126_11970.
- Tetrahydrofolate <=> 10-Formyltetrahydrofolate. 10-Formyltetrahydrofolate + H2O <=> Formate + Tetrahydrofolate (R00944, EC 3.5.1.10). Catalysed by formyltetrahydrofolate deformylase: purU (GCM126_21280).
- Tetrahydrofolate <=> 10-Formyltetrahydrofolate. L-Methionyl-tRNA + 10-Formyltetrahydrofolate <=> Tetrahydrofolate + N-Formylmethionyl-tRNA (R03940, EC 2.1.2.9). Catalysed by methionyl-tRNA formyltransferase: fmt (GCM126_28930).
- Tetrahydrofolate <=> 5,10-Methenyltetrahydrofolate. 5'-Phosphoribosylglycinamide + 5,10-Methenyltetrahydrofolate + H2O <=> 5'-Phosphoribosyl-N-formylglycinamide + Tetrahydrofolate (R04326, EC 2.1.2.2). Catalysed by phosphoribosylglycinamide formyltransferase 1: purN.
- Thiosulfate <=> Sulfite. Thiosulfate + Cyanide ion <=> Sulfite + Thiocyanate (R01931, EC 2.8.1.1). Catalysed by thiosulfate/3-mercaptopyruvate sulfurtransferase: GCM126_22570.
- AMP <=> Adenine. AMP + Diphosphate <=> Adenine + 5-Phospho-alpha-D-ribose 1-diphosphate (R00190, EC 2.4.2.7). Catalysed by adenine phosphoribosyltransferase: GCM126_35470.
- 3',5'-Cyclic AMP <=> AMP. 3',5'-Cyclic AMP + H2O <=> AMP (R00191, EC 3.1.4.53). Catalysed by 3',5'-cyclic-AMP phosphodiesterase: cpdA (GCM126_22800).
- dADP <=> dAMP. ATP + dAMP <=> ADP + dADP (R01547, EC 2.7.4.3). Catalysed by adenylate kinase: adk.
- dAMP <=> Deoxyadenosine. dAMP + H2O <=> Deoxyadenosine + Orthophosphate (R02088, EC 3.1.3.5). Catalysed by 5'-nucleotidase: GCM126_11970.
- Deoxyadenosine <=> Deoxyinosine. Deoxyadenosine + H2O <=> Deoxyinosine + Ammonia (R02556, EC 3.5.4.4). Catalysed by adenosine deaminase: add1.
- 1-(5'-Phosphoribosyl)-5-amino-4-imidazolecarboxamide <=> 5-Amino-4-imidazolecarboxyamide. 1-(5'-Phosphoribosyl)-5-amino-4-imidazolecarboxamide + Diphosphate <=> 5-Amino-4-imidazolecarboxyamide + 5-Phospho-alpha-D-ribose 1-diphosphate (R04378, EC 2.4.2.7). Catalysed by adenine phosphoribosyltransferase: GCM126_35470.
- Dimethylallyl diphosphate <=> tRNA containing 6-isopentenyladenosine. Dimethylallyl diphosphate + tRNA adenine <=> Diphosphate + tRNA containing 6-isopentenyladenosine (R01122, EC 2.5.1.75). Catalysed by tRNA dimethylallyltransferase: miaA (GCM126_34910).
- 3-Methyl-2-oxobutanoic acid <=> [Dihydrolipoyllysine-residue (2-methylpropanoyl)transferase] S-(2-methylpropanoyl)dihydrolipoyllysine. 3-Methyl-2-oxobutanoic acid + Enzyme N6-(lipoyl)lysine <=> [Dihydrolipoyllysine-residue (2-methylpropanoyl)transferase] S-(2-methylpropanoyl)dihydrolipoyllysine + CO2 (R01701, EC 1.2.4.4). Catalysed by 2-oxoisovalerate dehydrogenase E1 component subunit alpha: pdhA; 2-oxoisovalerate dehydrogenase E1 component subunit beta: GCM126_12540.
- 2-Oxobutanoate <=> 2-(alpha-Hydroxypropyl)thiamine diphosphate. 2-Oxobutanoate + Thiamin diphosphate <=> 2-(alpha-Hydroxypropyl)thiamine diphosphate + CO2 (R10996, EC 1.2.4.4). Catalysed by 2-oxoisovalerate dehydrogenase E1 component subunit alpha: pdhA; 2-oxoisovalerate dehydrogenase E1 component subunit beta: GCM126_12540.
- 2-(alpha-Hydroxypropyl)thiamine diphosphate <=> Enzyme N6-(S-propyldihydrolipoyl)lysine. 2-(alpha-Hydroxypropyl)thiamine diphosphate + Enzyme N6-(lipoyl)lysine <=> Enzyme N6-(S-propyldihydrolipoyl)lysine + Thiamin diphosphate (R10997, EC 1.2.4.4). Catalysed by 2-oxoisovalerate dehydrogenase E1 component subunit alpha: pdhA; 2-oxoisovalerate dehydrogenase E1 component subunit beta: GCM126_12540.
- (S)-3-Methyl-2-oxopentanoic acid <=> [Dihydrolipoyllysine-residue (2-methylpropanoyl)transferase] S-(2-methylbutanoyl)dihydrolipoyllysine. (S)-3-Methyl-2-oxopentanoic acid + Enzyme N6-(lipoyl)lysine <=> [Dihydrolipoyllysine-residue (2-methylpropanoyl)transferase] S-(2-methylbutanoyl)dihydrolipoyllysine + CO2 (R04225, EC 1.2.4.4). Catalysed by 2-oxoisovalerate dehydrogenase E1 component subunit alpha: pdhA; 2-oxoisovalerate dehydrogenase E1 component subunit beta: GCM126_12540.
- (S)-2-Methylbutanoyl-CoA <=> [Dihydrolipoyllysine-residue (2-methylpropanoyl)transferase] S-(2-methylbutanoyl)dihydrolipoyllysine. (S)-2-Methylbutanoyl-CoA + Enzyme N6-(dihydrolipoyl)lysine <=> CoA + [Dihydrolipoyllysine-residue (2-methylpropanoyl)transferase] S-(2-methylbutanoyl)dihydrolipoyllysine (R03174, EC 2.3.1.168). Catalysed by 2-oxoisovalerate dehydrogenase E2 component (dihydrolipoyl transacylase): pdhC.
- alpha-D-Glucose <=> D-Fructose (R00878, EC 5.3.1.5). Catalysed by xylose isomerase: xylA (GCM126_16290).
- D-Fructose <=> D-Fructose 6-phosphate. ATP + D-Fructose <=> ADP + D-Fructose 6-phosphate (R00760, EC 2.7.1.4). Catalysed by fructokinase: GCM126_20650.
- D-Fructose 1-phosphate <=> Glycerone phosphate. D-Fructose 1-phosphate <=> Glycerone phosphate + D-Glyceraldehyde (R02568, EC 4.1.2.13). Catalysed by fructose-bisphosphate aldolase, class II: fba.
- D-Fructose 1-phosphate <=> D-Fructose 1,6-bisphosphate. ATP + D-Fructose 1-phosphate <=> ADP + D-Fructose 1,6-bisphosphate (R13203, EC 2.7.1.56). Catalysed by 1-phosphofructokinase: GCM126_15590.
- beta-D-Glucose <=> beta-D-Glucose 6-phosphate. ATP + beta-D-Glucose <=> ADP + beta-D-Glucose 6-phosphate (R01600, EC 2.7.1.2). Catalysed by glucokinase: GCM126_08440, GCM126_14750.
- alpha-D-Glucose <=> Dextrin. Dextrin + H2O <=> D-Glucose + Dextrin (R01791, EC 3.2.1.10). Catalysed by oligo-1,6-glucosidase: GCM126_31480.
- CMP <=> Cytidine. CMP + H2O <=> Cytidine + Orthophosphate (R00511, EC 3.1.3.5). Catalysed by 5'-nucleotidase: GCM126_11970.
- Cytidine <=> Uridine. Cytidine + H2O <=> Uridine + Ammonia (R01878, EC 3.5.4.5). Catalysed by cytidine deaminase: GCM126_17580.
- Uracil <=> Cytosine. Cytosine + H2O <=> Uracil + Ammonia (R00974, EC 3.5.4.1). Catalysed by cytosine/creatinine deaminase: codA (GCM126_15850).
- dCTP <=> dUTP. dCTP + H2O <=> dUTP + Ammonia (R02325, EC 3.5.4.13). Catalysed by dCTP deaminase: dcd (GCM126_12350).
- dUDP <=> dUMP. ATP + dUMP <=> ADP + dUDP (R02098, EC 2.7.4.9). Catalysed by dTMP kinase: GCM126_16800.
- L-Serine <=> L-Cysteine. L-Serine + Hydrogen sulfide <=> L-Cysteine + H2O (R00891, EC 4.2.1.22). Catalysed by cystathionine beta-synthase: GCM126_16150.
- Chitobiose <=> N-Acetyl-D-glucosamine. Chitobiose + H2O <=> 2 N-Acetyl-D-glucosamine (R00022, EC 3.2.1.52). Catalysed by hexosaminidase: GCM126_26860.
- Uroporphyrinogen I <=> Coproporphyrinogen I. Uroporphyrinogen I <=> Coproporphyrinogen I + 4 CO2 (R04972, EC 4.1.1.37). Catalysed by uroporphyrinogen decarboxylase: hemE.
- Heme <=> Heme O. Heme + H2O + trans,trans-Farnesyl diphosphate <=> Heme O + Diphosphate (R07411, EC 2.5.1.141). Catalysed by heme o synthase: ctaB (GCM126_29510).
- Hydroxyproline <=> L-1-Pyrroline-3-hydroxy-5-carboxylate. Hydroxyproline + NAD+ <=> L-1-Pyrroline-3-hydroxy-5-carboxylate + NADH + H+ (R03291, EC 1.5.1.2). Catalysed by pyrroline-5-carboxylate reductase: proC.
- Hydroxyproline <=> L-1-Pyrroline-3-hydroxy-5-carboxylate. Hydroxyproline + NADP+ <=> L-1-Pyrroline-3-hydroxy-5-carboxylate + NADPH + H+ (R03293, EC 1.5.1.2). Catalysed by pyrroline-5-carboxylate reductase: proC.
- UMP <=> Uridine. UMP + H2O <=> Uridine + Orthophosphate (R00963, EC 3.1.3.5). Catalysed by 5'-nucleotidase: GCM126_11970.
- UMP <=> Uracil. UMP + Diphosphate <=> Uracil + 5-Phospho-alpha-D-ribose 1-diphosphate (R00966, EC 2.4.2.9). Catalysed by uracil phosphoribosyltransferase: upp (GCM126_14870); pyrimidine operon attenuation protein / uracil phosphoribosyltransferase: pyrR (GCM126_28770).
- Thiamin diphosphate <=> Thiamin monophosphate. Thiamin diphosphate + H2O <=> Thiamin monophosphate + Orthophosphate (R00615, EC 3.6.1.-). Catalysed by ribosome biogenesis GTPase / thiamine phosphate phosphatase: rsgA.
- Thiamin diphosphate <=> Thiamin triphosphate. Thiamin diphosphate + ADP <=> Thiamin triphosphate + AMP (R11319, EC 2.7.4.3). Catalysed by adenylate kinase: adk.
- 1-Phosphatidyl-D-myo-inositol <=> Inositol 1-phosphate. 1-Phosphatidyl-D-myo-inositol + H2O <=> Inositol 1-phosphate + 1,2-Diacyl-sn-glycerol (R03332, EC 3.1.4.3). Catalysed by phospholipase C: GCM126_23140.
- Inositol 1-phosphate <=> myo-Inositol. Inositol 1-phosphate + H2O <=> myo-Inositol + Orthophosphate (R01185, EC 3.1.3.25). Catalysed by myo-inositol-1(or 4)-monophosphatase: suhB.
- 4-Hydroxybenzoate <=> 3,4-Dihydroxybenzoate. 4-Hydroxybenzoate + Oxygen + NADPH + H+ <=> 3,4-Dihydroxybenzoate + NADP+ + H2O (R01298, EC 1.14.13.2). Catalysed by p-hydroxybenzoate 3-monooxygenase: pobA (GCM126_03430).
- meso-2,6-Diaminoheptanedioate <=> UDP-N-acetylmuramoyl-L-alanyl-gamma-D-glutamyl-meso-2,6-diaminopimelate. ATP + UDP-N-acetylmuramoyl-L-alanyl-D-glutamate + meso-2,6-Diaminoheptanedioate <=> ADP + Orthophosphate + UDP-N-acetylmuramoyl-L-alanyl-gamma-D-glutamyl-meso-2,6-diaminopimelate (R02788, EC 6.3.2.13). Catalysed by UDP-N-acetylmuramoyl-L-alanyl-D-glutamate--2,6-diaminopimelate ligase: murE (GCM126_32680).
- UDP-N-acetylmuramoyl-L-alanyl-gamma-D-glutamyl-meso-2,6-diaminopimelate <=> UDP-N-acetylmuramoyl-L-alanyl-D-glutamyl-6-carboxy-L-lysyl-D-alanyl-D-alanine. ATP + UDP-N-acetylmuramoyl-L-alanyl-gamma-D-glutamyl-meso-2,6-diaminopimelate + D-Alanyl-D-alanine <=> ADP + Orthophosphate + UDP-N-acetylmuramoyl-L-alanyl-D-glutamyl-6-carboxy-L-lysyl-D-alanyl-D-alanine (R04617, EC 6.3.2.10). Catalysed by UDP-N-acetylmuramoyl-tripeptide--D-alanyl-D-alanine ligase: murF (GCM126_32670).
- UDP-N-acetylmuramoyl-L-alanyl-D-glutamyl-6-carboxy-L-lysyl-D-alanyl-D-alanine <=> Undecaprenyl-diphospho-N-acetylmuramoyl-L-alanyl-D-glutamyl-meso-2,6-diaminopimeloyl-D-alanyl-D-alanine. UDP-N-acetylmuramoyl-L-alanyl-D-glutamyl-6-carboxy-L-lysyl-D-alanyl-D-alanine + di-trans,poly-cis-Undecaprenyl phosphate <=> UMP + Undecaprenyl-diphospho-N-acetylmuramoyl-L-alanyl-D-glutamyl-meso-2,6-diaminopimeloyl-D-alanyl-D-alanine (R05630, EC 2.7.8.13). Catalysed by phospho-N-acetylmuramoyl-pentapeptide-transferase: mraY (GCM126_32660).
- Sucrose <=> D-Glucose + D-Fructose. Sucrose + H2O <=> D-Fructose + D-Glucose (R00801, EC 3.2.1.10, 3.2.1.20). Catalysed by oligo-1,6-glucosidase: GCM126_31480; alpha-glucosidase: GCM126_27420.
- Cellobiose <=> D-Glucose. Cellobiose + H2O <=> 2 D-Glucose (R00306, EC 3.2.1.21). Catalysed by beta-glucosidase: bglB, GCM126_16310.
